Nitrogen Metabolism in Escherichia coli str. K-12 substr. MG1655
Subsystem of galaerobicNH4 (SBRG/MetPath), a genome-scale metabolic model of Escherichia coli str. K-12 substr. MG1655. It holds 13 reactions and 16 genes.

- Dopamine + H2O + O2 => 3,4-Dihydroxyphenylacetaldehyde + Hydrogen peroxide + Ammonium in the periplasm. 4-(2-Aminoethyl)-1,2-benzenediol:oxygen oxidoreductase(deaminating)(flavin-containing) (EC 1.4.3.21, 1.4.3.4, 1.4.9.2), encoded by tynA.
- Allantoin + H2O => Allantoate + H+ in the cytosol. Allantoinase (EC 3.5.2.5), encoded by allB.
- Cyanate + 3 H+ + Bicarbonate => 2 CO2 + Ammonium in the cytosol. Cyanate aminohydrolase (EC 4.2.1.104), encoded by cynS.
- H+ + NADH + 2 Nitric oxide => H2O + Nitrous oxide + NAD+ in the cytosol. NADH:flavorubredoxin oxidoreductase (EC 1.7.1.14), encoded by norV and norW.
- Ubiquinol-8 [cytosol] + Nitrate [periplasm] => Ubiquinone-8 [cytosol] + H2O [periplasm] + Nitrite [periplasm]. Nitrate reductase (Ubiquinol-8), encoded by (napB and napA) and napC and napG and napH.
- 3 Ubiquinol-8 [cytosol] + 2 H+ [periplasm] + Nitrite [periplasm] => 3 Ubiquinone-8 [cytosol] + 2 H2O [periplasm] + Ammonium [periplasm]. Nitrite Reductase (Ubiquinole-8, periplasm), encoded by nrfA and nrfB and nrfC and nrfD.
- 3 Menaquinol 8 [cytosol] + 2 H+ [periplasm] + Nitrite [periplasm] => 3 Menaquinone 8 [cytosol] + 2 H2O [periplasm] + Ammonium [periplasm]. Nitrite Reductase (Menaquinole-8, periplasm), encoded by nrfA and nrfB and nrfC and nrfD.
- Menaquinol 8 [cytosol] + Nitrate [periplasm] => Menaquinone 8 [cytosol] + H2O [periplasm] + Nitrite [periplasm]. Nitrate reductase (Menaquinol-8) (periplasm) (EC 1.7.99.4), encoded by (napB and napA) and napC.
- NADH + 2 Nitric oxide + 2 O2 => H+ + NAD+ + 2 Nitrate in the cytosol. Nitric oxide dioxygenase (EC 1.14.12.17), encoded by hmp.
- NADPH + 2 Nitric oxide + 2 O2 => H+ + NADP+ + 2 Nitrate in the cytosol. Nitric oxide dioxygenase (EC 1.14.12.17), encoded by hmp.
- H2O + O2 + Phenethylamine => Hydrogen peroxide + Ammonium + Phenylacetaldehyde in the periplasm. Phenethylamine oxidase (EC 1.4.3.21, 1.4.3.22, 1.4.3.4), encoded by tynA.
- H2O + O2 + Tyramine => 4-Hydroxyphenylacetaldehyde + Hydrogen peroxide + Ammonium in the periplasm. Tyramine:oxygen oxidoreductase(deaminating)(flavin-containing) (periplasm) (EC 1.4.3.21, 1.4.3.22, 1.4.3.4), encoded by tynA.
- 2 H+ + H2O + (-)-Ureidoglycolate => CO2 + Glyoxylate + 2 Ammonium in the cytosol. Ureidoglycolate hydrolase (EC 3.5.1.116, 3.5.3.19), encoded by allA.